Cardiolipin Biosynthesis CL(13:0/13:0/i-18:0/18:2(9Z,11Z)) (SMP0225437)

Organism: Homo sapiens
Category: Metabolite Pathway / Metabolic

Description
Cardiolipin (CL) is an important component of the inner mitochondrial membrane where it constitutes about 20% of the total lipid composition. It is essential for the optimal function of numerous enzymes that are involved in mitochondrial energy metabolism (Wikipedia). Cardiolipin biosynthesis occurs mainly in the mitochondria, but there also exists an alternative synthesis route for CDP-diacylglycerol that takes place in the endoplasmic reticulum. This second route may supplement this pathway. All membrane-localized enzymes are coloured dark green in the image. First, dihydroxyacetone phosphate (or glycerone phosphate) from glycolysis is used by the cytosolic enzyme glycerol-3-phosphate dehydrogenase [NAD(+)] to synthesize sn-glycerol 3-phosphate. Second, the mitochondrial outer membrane enzyme glycerol-3-phosphate acyltransferase esterifies an acyl-group to the sn-1 position of sn-glycerol 3-phosphate to form 1-acyl-sn-glycerol 3-phosphate (lysophosphatidic acid or LPA). Third, the enzyme 1-acyl-sn-glycerol-3-phosphate acyltransferase converts LPA into phosphatidic acid (PA or 1,2-diacyl-sn-glycerol 3-phosphate) by esterifying an acyl-group to the sn-2 position of the glycerol backbone. PA is then transferred to the inner mitochondrial membrane to continue cardiolipin synthesis. Fourth, magnesium-dependent phosphatidate cytidylyltransferase catalyzes the conversion of PA into CDP-diacylglycerol. Fifth, CDP-diacylglycerol--glycerol-3-phosphate 3-phosphatidyltransferase synthesizes phosphatidylglycerophosphate (PGP). Sixth, phosphatidylglycerophosphatase and protein-tyrosine phosphatase dephosphorylates PGP to form phosphatidylglycerol (PG). Last, cardiolipin synthase catalyzes the synthesis of cardiolipin by transferring a phosphatidyl group from a second CDP-diacylglycerol to PG. It requires a divalent metal cation cofactor.

Reactions among these elements
1. Dihydroxyacetone phosphate + NADH => Glycerol 3-phosphate + NAD; catalysed by Glycerol-3-phosphate dehydrogenase [NAD(+)], cytoplasmic (GPD1)

Proteins
Glycerol-3-phosphate dehydrogenase [NAD(+)], cytoplasmic (GPD1, P21695); 1-Acyl-sn-glycerol-3-phosphate acyltransferase epsilon (AGPAT5, Q9NUQ2); Phosphatidate cytidylyltransferase 2 (CDS2, O95674); CDP-diacylglycerol--glycerol-3-phosphate 3-phosphatidyltransferase, mitochondrial (PGS1, Q32NB8); Phosphatidylglycerophosphatase and protein-tyrosine phosphatase 1 (PTPMT1, Q8WUK0); Cardiolipin synthase (CRLS1, Q9UJA2); Glycerol-3-phosphate acyltransferase

Genes in the diagram
GPAM

Metabolites
CDP-DG(i-18:0/18:2(9Z,11Z)); Coenzyme A; Cytidine monophosphate; Cytidine triphosphate; Dihydroxyacetone phosphate; Glycerol 3-phosphate; Hydrogen Ion; NAD; NADH; PG(16:0/16:0); Phosphate; Pyrophosphate; Tridecanoyl-CoA; Water

References
PMID 16678169, PMID 21173190, PMID 22409430, PMID 18238778, PMID 16460752, PMID 24549054, PMID 7772607, PMID 14702039, PMID 17974005